inosine-5'-phosphate biosynthesis I in Roseicyclus elongatus
Subsystem of Roseibacterium-elongatum (paromita98/RECONSTRUCTION-OF-GENOME-SCALE-METABOLIC-MODEL), a genome-scale metabolic model of Roseicyclus elongatus. It holds 9 reactions and 4 genes.

1. N6-(1,2-dicarboxyethyl)AMP AMP-lyase (fumarate-forming), EC 4.3.2.2
   Adenylosuccinate <=> AMP + Fumarate  (cytosol)
   Genes: NZ_CP004372_1_3155580_3156869

2. 1-(5'-Phosphoribosyl)-5-amino-4-(N-succinocarboxamide)-imidazole AMP-lyase, EC 4.3.2.2
   SAICAR <=> H+ + Fumarate + AICAR  (cytosol)
   Genes: NZ_CP004372_1_3155580_3156869

3. 10-Formyltetrahydrofolate:5'-phosphoribosyl-5-amino-4-imidazolecarboxamide formyltransferase, EC 2.1.2.3
   10-Formyltetrahydrofolate + AICAR <=> Tetrahydrofolate + FAICAR  (cytosol)
   Genes: NZ_CP004372_1_796023_797597

4. IMP 1,2-hydrolase (decyclizing), EC 3.5.4.10
   H2O + IMP <=> FAICAR  (cytosol)
   Genes: NZ_CP004372_1_796023_797597

5. 5-amino-1-(5-phospho-D-ribosyl)imidazole:carbon-dioxide ligase (ADP-forming), EC 6.3.4.18
   ATP + H2CO3 + AIR => Phosphate + H+ + ADP + 5-phosphoribosyl-5-carboxyaminoimidazole  (cytosol)
   Genes: NZ_CP004372_1_1894464_1893451

6. 5-carboxyamino-1-(5-phospho-D-ribosyl)imidazole carboxymutase, EC 5.4.99.18
   5-phosphoribosyl-5-carboxyaminoimidazole <=> 5'-Phosphoribosyl-4-carboxy-5-aminoimidazole  (cytosol)

7. 1-(5-Phosphoribosyl)-5-amino-4-carboxyimidazole:L-aspartate ligase (ADP-forming), EC 6.3.2.6
   ATP + L-Aspartate + 5'-Phosphoribosyl-4-carboxy-5-aminoimidazole => Phosphate + H+ + ADP + SAICAR  (cytosol)
   Genes: NZ_CP004372_1_2467391_2468113

8. NCAIR synthetase and NCAIR mutase, EC 6.3.4.18
   ATP + H2CO3 + AIR => Phosphate + H+ + ADP + 5'-Phosphoribosyl-4-carboxy-5-aminoimidazole  (cytosol)
   Genes: NZ_CP004372_1_1894464_1893451

9. phosphoribosylaminoimidazole carboxylase (ATP-dependent), EC 6.3.4.18
   H2O + CO2 + ATP + AIR => Phosphate + 2 H+ + ADP + 5'-Phosphoribosyl-4-carboxy-5-aminoimidazole  (cytosol)
   Genes: NZ_CP004372_1_1894464_1893451